KBase model GCF_000816345.1: genome-scale metabolic model of Campylobacter volucris LMG 24379

The model has 851 reactions, 823 metabolites and 446 genes. Metabolites by compartment: cytosol 746, extracellular space 77.
The model file names no subsystems; reactions are grouped by the subsystem or pathway that their identifiers have in BiGG, VMH, KEGG or MetaCyc, so a group may be only a fragment of its pathway.

Subsystems (reactions, genes):
- Reactions with no subsystem: 187, 142
- Exchange and demand reactions: 79, 0
- Glycerophospholipid metabolism: 58, 10
- Transport: 47, 20
- Purine metabolism: 36, 28
- Pyrimidine metabolism: 25, 20
- Fatty acid biosynthesis: 21, 12
- Porphyrin and chlorophyll metabolism: 20, 10
- Transport, Inner Membrane: 19, 15
- Phenylalanine, tyrosine and tryptophan biosynthesis: 18, 12
- Lipopolysaccharide biosynthesis: 18, 11
- Folate biosynthesis: 15, 8
- Glycine, serine and threonine metabolism: 13, 14
- Glycolysis / Gluconeogenesis: 12, 13
- Terpenoid backbone biosynthesis: 12, 6
- Arginine and proline metabolism: 12, 5
- Oxidative Phosphorylation: 11, 12
- Pantothenate and CoA biosynthesis: 11, 7
- Histidine metabolism: 10, 11
- Amino sugar and nucleotide sugar metabolism: 10, 11
- Lipopolysaccharide Biosynthesis / Recycling: 10, 0
- Riboflavin metabolism: 9, 6
- Alanine, aspartate and glutamate metabolism: 9, 9
- Cofactor and Prosthetic Group Biosynthesis: 8, 7
- Lysine biosynthesis: 8, 5
- Ubiquinone and other terpenoid-quinone biosynthesis: 8, 4
- Nicotinate and nicotinamide metabolism: 8, 5
- Peptidoglycan biosynthesis: 7, 4
- Thiamine metabolism: 7, 7
- Inorganic Ion Transport and Metabolism: 7, 10
- Cysteine and methionine metabolism: 6, 5
- Vitamin B6 metabolism: 6, 5
- Valine, leucine and isoleucine biosynthesis: 5, 2
- One carbon pool by folate: 5, 3
- Pentose phosphate pathway: 5, 5
- Streptomycin biosynthesis: 4, 2
- superpathway of chorismate metabolism: 4, 1
- Glyoxylate and dicarboxylate metabolism: 4, 4
- Biotin metabolism: 4, 4
- Transport, extracellular: 3, 3
- Citrate cycle (TCA cycle): 3, 2
- Valine, leucine and isoleucine degradation: 3, 1
- D-Alanine metabolism: 3, 2
- Nitrogen metabolism: 3, 2
- Citric Acid Cycle: 3, 3
- D-Glutamine and D-glutamate metabolism: 3, 3
- Pyruvate metabolism: 2, 2
- Lysine degradation: 2, 1
- Cysteine Metabolism: 2, 4
- Phenylalanine metabolism: 2, 3
- Lipid A-core biosynthesis (E. coli K-12): 2, 2
- Taurine and hypotaurine metabolism: 2, 2
- Methane metabolism: 2, 2
- Carbon fixation in photosynthetic organisms: 2, 2
- Pentose and glucuronate interconversions: 2, 1
- Propanoate metabolism: 2, 2
- Fructose and mannose metabolism: 2, 2
- Glutathione metabolism: 2, 5
- aerobic respiration I (cytochrome c): 2, 3
- long-chain fatty acid activation: 2, 2
- Glycerolipid metabolism: 2, 1
- beta-Alanine metabolism: 2, 0
- Ascorbate and aldarate metabolism: 2, 0
- Caffeine metabolism: 2, 0
- superpathway of (Kdo)2-lipid A biosynthesis: 1, 1
- (aminomethyl)phosphonate degradation: 1, 1
- Transport, Vacuolar: 1, 0
- Purine and Pyrimidine Biosynthesis: 1, 1
- superpathway of phospholipid biosynthesis I (bacteria): 1, 2
- Peptidoglycan Metabolism: 1, 1
- Aminobenzoate degradation: 1, 1
- superoxide radicals degradation: 1, 2
- TCA cycle VII (acetate-producers): 1, 1
- Galactose metabolism: 1, 2
- Oxidoreduction of electron transfer metabolites: 1, 13
- rubber biosynthesis: 1, 1
- ATP biosynthesis: 1, 5
- Butanoate metabolism: 1, 2
- Starch and sucrose metabolism: 1, 1
- Selenocompound metabolism: 1, 1
- Central Metabolism: 1, 4
- Carbon fixation pathways in prokaryotes: 1, 2
- Styrene degradation: 1, 1
- Nucleotide Metabolism: 1, 1
- superpathway of histidine, purine, and pyrimidine biosynthesis: 1, 1
- Tryptophan metabolism: 1, 1
- Fatty acid activation: 1, 2
- Benzoate degradation: 1, 1
- Teichoic acid biosynthesis: 1, 0
- Fatty acid synthesis: 1, 0
- Threonine and Lysine Metabolism: 1, 0
- Lipids: 1, 0
- L-isoleucine degradation I: 1, 0
- Chloroalkane and chloroalkene degradation: 1, 0
- Valine, leucine, and isoleucine metabolism: 1, 0
- Transport, Outer Membrane Porin: 1, 0
- Sulfur metabolism: 1, 0
- Toluene degradation: 1, 0
- L-leucine degradation I: 1, 0
- L-lysine biosynthesis I: 1, 0

Biomass reaction GramNegativeBiomass auto biomass: 35.5403 H2O + 40.1102 ATP + 0.00309647 NAD + 0.00309647 NADP + 0.00309647 CoA + 0.00309647 FAD + 0.00309647 Pyridoxal phosphate + 0.00309647 S-Adenosyl-L-methionine + 0.219088 L-Glutamate + 0.00309647 Heme + 0.00309647 Mn2+ + 0.50987 Glycine + 0.00309647 Zn2+ + 0.427934 L-Alanine + 0.135407 GTP + 0.285438 L-Lysine + 0.200831 L-Aspartate + 0.00309647 GSH + 0.00309647 Sulfate + 0.246697 L-Arginine + 0.0841036 CTP + 0.219088 L-Glutamine + 0.179456 L-Serine + 0.00309647 TPP + 0.00309647 Cu2+ + 0.127801 L-Methionine + 0.0908319 UTP + 0.00309647 Ca2+ + 0.0472019 L-Tryptophan + 0.154519 L-Phenylalanine + 0.120677 L-Tyrosine + 0.0761465 L-Cysteine + 0.00309647 Tetrahydrofolate + 0.00309647 Cl- + 0.375389 L-Leucine + 0.0228826 dATP + 0.00309647 Putrescine + 0.0792636 L-Histidine + 0.184355 L-Proline + 0.200831 L-Asparagine + 0.00309647 Co2+ + 0.352233 L-Valine + 0.211073 L-Threonine + 0.00309647 Calomide + 0.00309647 10-Formyltetrahydrofolate + 0.00309647 K+ + 0.00309647 Riboflavin + 0.00916585 dGTP + 0.00309647 Mg + 0.00309647 Spermidine + 0.241799 L-Isoleucine + 0.00309647 5-Methyltetrahydrofolate + 0.00916585 dCTP + 0.0228826 TTP + 0.00309647 Siroheme + 0.0250106 Bactoprenyl diphosphate + 0.00309647 Fe2+ + 0.00309647 fe3 + 0.00309647 ACP + 0.00309647 2-Demethylmenaquinone 8 + 0.0250106 core oligosaccharide lipid A + 0.00309647 Menaquinone 8 + 0.010648 phosphatidylethanolamine dioctadecanoyl + 0.010648 Phosphatidylglycerol dioctadecanoyl + 0.00309647 Ubiquinone-8 + 0.0250106 Peptidoglycan polymer (n subunits) + 0.010648 Diisoheptadecanoylphosphatidylethanolamine + 0.010648 Dianteisoheptadecanoylphosphatidylethanolamine + 0.010648 Diisoheptadecanoylphosphatidylglycerol + 0.010648 Dianteisoheptadecanoylphosphatidylglycerol + 0.010648 Stearoylcardiolipin (B. subtilis) + 0.010648 Isoheptadecanoylcardiolipin (B. subtilis) + 0.010648 Anteisoheptadecanoylcardiolipin (B. subtilis) + Protein biosynthesis + DNA replication + RNA transcription => 40 ADP + 39.9969 Phosphate + 0.484615 PPi + 40 H+ + 0.00309647 Dimethylbenzimidazole + 0.00309647 Cobinamide + Biomass + 0.00309647 apo-ACP + 0.0250106 Peptidoglycan polymer (n-1 subunits)